m9-EX_glc_e:7.44-controlContext_Model (extrevaro/e-merlin): Phenylalanine, tyrosine and tryptophan biosynthesis
Organism: Pseudomonas putida KT2440
13 reactions and 15 genes.
The model file names no subsystems; reactions are grouped by the subsystem or pathway that their identifiers have in BiGG, VMH, KEGG or MetaCyc, so a group may be only a fragment of its pathway.

1. Anthranilate synthase 2, EC 4.1.3.27
   Chorismate + Ammonium → Anthranilate + H+ + H2O + Pyruvate  (cytosol)
   Genes: PP_0417 and PP_0420

2. Prephenate transaminase
   L-Glutamate + H+ + Prephenate ⇌ L-Arogenate + 2-Oxoglutarate  (cytosol)
   Genes: PP_1972 or PP_3590

3. L-Arogenate hydro-lyase, EC 4.2.1.51, 4.2.1.91
   L-Arogenate → CO2 + H2O + L-Phenylalanine  (cytosol)
   Genes: PP_1769

4. Phosphoribosylanthranilate isomerase (irreversible), EC 5.3.1.24
   N-(5-Phospho-D-ribosyl)anthranilate → 1-(2-Carboxyphenylamino)-1-deoxy-D-ribulose 5-phosphate  (cytosol)
   Genes: PP_1995

5. 3-phosphoshikimate 1-carboxyvinyltransferase, EC 2.5.1.19
   Phosphoenolpyruvate + Shikimate 5-phosphate ⇌ 5-O-(1-Carboxyvinyl)-3-phosphoshikimate + Phosphate  (cytosol)
   Genes: PP_1770

6. Quinate dehydrogenase  pyrroloquinoline quinone, EC 1.1.5.8, 1.1.99.25
   Pyrroloquinoline-quinone + Quinate → 3-Dehydroquinate + Reduced pyrroloquinoline-quinone  (cytosol)
   Genes: PP_3569

7. 3-dehydroquinate dehydratase, irreversible, EC 4.2.1.10
   3-Dehydroquinate ⇌ 3-Dehydroshikimate + H2O  (cytosol)
   Genes: PP_0560 or PP_2407 or PP_3003

8. Quinate dehydrogenase  NADP
   NADP+ + Quinate ⇌ 3-Dehydroquinate + H+ + NADPH  (cytosol)
   Genes: PP_2406 or PP_3002

9. 3-dehydroquinate dehydratase, irreversible, EC 4.2.1.10
   3-Dehydroquinate → 3-Dehydroshikimate + H2O  (cytosol)
   Genes: PP_0560 or PP_2407 or PP_3003

10. Tryptophan synthase (indoleglycerol phosphate), EC 4.2.1.20
   C'-(3-Indolyl)-glycerol 3-phosphate + L-Serine → Glyceraldehyde 3-phosphate + H2O + L-Tryptophan  (cytosol)
   Genes: PP_0082 and PP_0083

11. Phosphoribosylanthranilate isomerase (irreversible), EC 5.3.1.24
   N-(5-Phospho-D-ribosyl)anthranilate → 1-(2-Carboxyphenylamino)-1-deoxy-D-ribulose 5-phosphate  (cytosol)
   Genes: PP_1995

12. Tryptophan synthase (indoleglycerol phosphate), EC 4.2.1.20
   C'-(3-Indolyl)-glycerol 3-phosphate + L-Serine → Glyceraldehyde 3-phosphate + H2O + L-Tryptophan  (cytosol)
   Genes: PP_0082 and PP_0083

13. 3-phosphoshikimate 1-carboxyvinyltransferase, EC 2.5.1.19
   Phosphoenolpyruvate + Shikimate 5-phosphate → 5-O-(1-Carboxyvinyl)-3-phosphoshikimate + Phosphate  (cytosol)
   Genes: PP_1770